One subsystem of Generated by homology with MetaCyc database (JunGeng/Microbiota-D3), a genome-scale metabolic model of Phocaeicola dorei DSM 17855: 6 reactions and 2 genes.

1. (9Z)-3-oxo-octadec-9-enoyl-[acp] synthase, EC 2.3.1.179, 2.3.1.41
   7Z-hexadec-7-enoyl-ACPs + Malonyl-acyl-carrierprotein- + H+ => 9Z-3-oxo-octadec-9-enoyl-ACPs + Acyl carrier protein + CO2  (system)
   Genes: fabF
   Evidence: PMID 11566998

2. (9Z)-3-oxo-octadec-9-enoyl-[acp] reductase, EC 1.1.1.100
   9Z-3-oxo-octadec-9-enoyl-ACPs + NADPH + H+ => 3R-9Z-3-hydroxy-octadec-9-enoyl-ACPs + NADP+  (system)
   Genes: fabG

3. (5Z)-3-oxo-tetradec-5-enoyl-[acyl-carrier-protein] synthase, EC 2.3.1.179, 2.3.1.41
   3Z-dodec-3-enoyl-ACPs + Malonyl-acyl-carrierprotein- + H+ => 5Z-3-oxo-tetradec-5-enoyl-ACPs + Acyl carrier protein + CO2  (system)
   Genes: fabF
   Evidence: PMID 11566998

4. (5Z)-3-oxo-tetradec-5-enoyl-[acyl-carrier-protein] reductase, EC 1.1.1.100
   5Z-3-oxo-tetradec-5-enoyl-ACPs + NADPH + H+ => 3R-5Z-3-hydroxy-tetradec-5-enoyl-ACPs + NADP+  (system)
   Genes: fabG

5. (7Z)-3-oxo-hexadec-7-enoyl-[acp] synthase, EC 2.3.1.179, 2.3.1.41
   5Z-tetradec-5-enoyl-ACPs + Malonyl-acyl-carrierprotein- + H+ => 7Z-3-oxo-hexadec-7-enoyl-ACPs + Acyl carrier protein + CO2  (system)
   Genes: fabF
   Evidence: PMID 11566998

6. (7Z)-3-oxo-hexadec-7-enoyl-[acp] reductase, EC 1.1.1.100
   7Z-3-oxo-hexadec-7-enoyl-ACPs + NADPH + H+ => 3R-7Z-3-hydroxy-hexadec-7-enoyl-ACPs + NADP+  (system)
   Genes: fabG

Subsystem: oleate biosynthesis IV (anaerobic)